Transport in Levilactobacillus senmaizukei DSM 21775 = NBRC 103853
Subsystem of Lactobacillus senmaizukei DSM 21775 = NBRC 103853 (Tjmoutinho/Lactobacillus), a genome-scale metabolic model of Levilactobacillus senmaizukei DSM 21775 = NBRC 103853. It holds 100 reactions and 75 genes.
The model file names no subsystems; reactions are grouped by the subsystem or pathway that their identifiers have in BiGG, VMH, KEGG or MetaCyc, so a group may be only a fragment of its pathway.

reaction | equation | compartment | EC | gene rule | PMID
rxn10118_c: hydrogenase (ubiquinone-8: 2 protons) | 2 H+ [cytosol] + H2 [cytosol] + Ubiquinone-8 [cytosol] => 2 H+ [extracellular] + Ubiquinol-8 [cytosol] | several | 1.18.99.1 | 1423803_._3_._peg_._852 | -
rxn05614_c: L-methionine R-oxide transport via ABC system | H2O [cytosol] + ATP [cytosol] + L-methionine R-oxide [extracellular] => ADP [cytosol] + Phosphate [cytosol] + H+ [cytosol] + L-methionine R-oxide [cytosol] | several | - | 1423803_._3_._peg_._82 and 1423803_._3_._peg_._84 | -
rxn10344_c: Lead (Pb+2) ABC transporter | H2O [cytosol] + ATP [cytosol] + Pb [cytosol] => ADP [cytosol] + Phosphate [cytosol] + H+ [cytosol] + Pb [extracellular] | several | - | 1423803_._3_._peg_._27 or 1423803_._3_._peg_._776 | -
rxn05582_c: glycine transport in/out via proton symport | Glycine [extracellular] + H+ [extracellular] <=> Glycine [cytosol] + H+ [cytosol] | several | 2.A.3.1.- | 1423803_._3_._peg_._1407 | -
rxn05542_c: oligopeptide-transporting ATPase | H2O [cytosol] + ATP [cytosol] + L-alanylglycine [extracellular] => ADP [cytosol] + Phosphate [cytosol] + H+ [cytosol] + L-alanylglycine [cytosol] | several | 3.6.3.23, 3.A.1.5.- | (1423803_._3_._peg_._1068 or 1423803_._3_._peg_._952) or (1423803_._3_._peg_._1066 or 1423803_._3_._peg_._954) or (1423803_._3_._peg_._1069 or 1423803_._3_._peg_._953) or (1423803_._3_._peg_._1065 or 1423803_._3_._peg_._1714 or 1423803_._3_._peg_._1724 or 1423803_._3_._peg_._1727 or 1423803_._3_._peg_._2050 or 1423803_._3_._peg_._2078 or 1423803_._3_._peg_._80 or 1423803_._3_._peg_._92 or 1423803_._3_._peg_._956 or 1423803_._3_._peg_._957 or 1423803_._3_._peg_._958) | -
rxn05545_c: Dipeptide transport via ABC system (ala-thr) | H2O [cytosol] + ATP [cytosol] + ala-L-Thr-L [extracellular] => ADP [cytosol] + Phosphate [cytosol] + H+ [cytosol] + ala-L-Thr-L [cytosol] | several | 3.A.1.5.- | (1423803_._3_._peg_._1068 or 1423803_._3_._peg_._952) or (1423803_._3_._peg_._1066 or 1423803_._3_._peg_._954) or (1423803_._3_._peg_._1069 or 1423803_._3_._peg_._953) or (1423803_._3_._peg_._1065 or 1423803_._3_._peg_._1714 or 1423803_._3_._peg_._1724 or 1423803_._3_._peg_._1727 or 1423803_._3_._peg_._2050 or 1423803_._3_._peg_._2078 or 1423803_._3_._peg_._80 or 1423803_._3_._peg_._92 or 1423803_._3_._peg_._956 or 1423803_._3_._peg_._957 or 1423803_._3_._peg_._958) | -
rxn05541_c: Dipeptide transport via ABC system (ala-glu) | H2O [cytosol] + ATP [cytosol] + ala-L-glu-L [extracellular] => ADP [cytosol] + Phosphate [cytosol] + H+ [cytosol] + ala-L-glu-L [cytosol] | several | 3.A.1.5.- | (1423803_._3_._peg_._1068 or 1423803_._3_._peg_._952) or (1423803_._3_._peg_._1066 or 1423803_._3_._peg_._954) or (1423803_._3_._peg_._1069 or 1423803_._3_._peg_._953) or (1423803_._3_._peg_._1065 or 1423803_._3_._peg_._1714 or 1423803_._3_._peg_._1724 or 1423803_._3_._peg_._1727 or 1423803_._3_._peg_._2050 or 1423803_._3_._peg_._2078 or 1423803_._3_._peg_._80 or 1423803_._3_._peg_._92 or 1423803_._3_._peg_._956 or 1423803_._3_._peg_._957 or 1423803_._3_._peg_._958) | -
rxn05647_c: salicin transport via PEP:Pyr PTS | Phosphoenolpyruvate [cytosol] + Salicin [extracellular] <=> Pyruvate [cytosol] + Salicin-6P [cytosol] | several | - | 1423803_._3_._peg_._801 | -
rxn05569_c: D-glucosamine transport via PEP:Pyr PTS | Phosphoenolpyruvate [cytosol] + GLUM [extracellular] <=> Pyruvate [cytosol] + D-Glucosamine phosphate [cytosol] | several | - | 1423803_._3_._peg_._801 | -
rxn05560_c: D-fructose transport via PEP:Pyr PTS | Phosphoenolpyruvate [cytosol] + D-Fructose [extracellular] <=> Pyruvate [cytosol] + D-fructose-1-phosphate [cytosol] | several | - | 1423803_._3_._peg_._801 | -
rxn05617_c: mannitol transport via PEP:Pyr PTS | Phosphoenolpyruvate [cytosol] + D-Mannitol [extracellular] <=> Pyruvate [cytosol] + D-mannitol-1-phosphate [cytosol] | several | - | 1423803_._3_._peg_._801 | -
rxn05607_c: maltose transport via PEP:Pyr PTS | Phosphoenolpyruvate [cytosol] + Maltose [extracellular] <=> Pyruvate [cytosol] + maltose-6-phosphate [cytosol] | several | - | 1423803_._3_._peg_._801 | -
rxn05655_c: sucrose transport via PEP:Pyr PTS | Phosphoenolpyruvate [cytosol] + Sucrose [extracellular] <=> Pyruvate [cytosol] + 6-Phosphosucrose [cytosol] | several | - | 1423803_._3_._peg_._801 | -
rxn05567_c: Galactitol transport via PEP:Pyr PTS | Phosphoenolpyruvate [cytosol] + Dulcose [extracellular] <=> Pyruvate [cytosol] + Galactitol 1-phosphate [cytosol] | several | - | 1423803_._3_._peg_._801 | -
rxn05485_c: N-Acetyl-D-glucosamine transport via PEP:Pyr PTS | Phosphoenolpyruvate [cytosol] + N-Acetyl-D-glucosamine [extracellular] <=> Pyruvate [cytosol] + N-Acetyl-D-glucosamine 6-phosphate [cytosol] | several | - | 1423803_._3_._peg_._801 | -
rxn05501_c: arbutin transport via PEP:Pyr PTS | Phosphoenolpyruvate [cytosol] + Ursin [extracellular] <=> Pyruvate [cytosol] + Arbutin-6P [cytosol] | several | - | 1423803_._3_._peg_._801 | -
rxn10184_c: D-sorbitol transport via PEP:Pyr PTS | Phosphoenolpyruvate [cytosol] + Sorbitol [extracellular] <=> Pyruvate [cytosol] + Sorbitol 6-phosphate [cytosol] | several | - | 1423803_._3_._peg_._801 | -
rxn05610_c: D-mannose transport via PEP:Pyr PTS | Phosphoenolpyruvate [cytosol] + D-Mannose [extracellular] <=> Pyruvate [cytosol] + D-mannose-6-phosphate [cytosol] | several | - | 1423803_._3_._peg_._706 or ((1423803_._3_._peg_._703 or 1423803_._3_._peg_._704) and (1423803_._3_._peg_._703 or 1423803_._3_._peg_._704) and 1423803_._3_._peg_._705 and 1423803_._3_._peg_._801) | -
rxn05226_c: D-glucose transport via PEP:Pyr PTS | D-Glucose [extracellular] + Phosphoenolpyruvate [cytosol] <=> Pyruvate [cytosol] + D-glucose-6-phosphate [cytosol] | several | - | 1423803_._3_._peg_._801 | -
rxn02005_c: trehalose transport via PEP:Pyr PTS | Phosphoenolpyruvate [cytosol] + TRHL [extracellular] <=> Pyruvate [cytosol] + Trehalose 6-phosphate [cytosol] | several | - | 1423803_._3_._peg_._801 | -
rxn05516_c: Cadmium-translocating P-type ATPase | H2O [cytosol] + ATP [cytosol] + Cd2+ [cytosol] => ADP [cytosol] + Phosphate [cytosol] + H+ [cytosol] + Cd2+ [extracellular] | several | 3.6.3.3, 3.6.3.46, 3.A.3.-.- | 1423803_._3_._peg_._27 or 1423803_._3_._peg_._776 | -
rxn05319_c: H2Ot5 | H2O [cytosol] => H2O [extracellular] | several | - | - | -
rxn10125_c: NAD(P) transhydrogenase | NADH [cytosol] + NADP [cytosol] + 2 H+ [extracellular] <=> NAD [cytosol] + NADPH [cytosol] + 2 H+ [cytosol] | several | 1.6.1.1 | (1423803_._3_._peg_._40 or 1423803_._3_._peg_._41) and 1423803_._3_._peg_._42 | -
rxn05539_c: oligopeptide-transporting ATPase | H2O [cytosol] + ATP [cytosol] + Cys-Gly [extracellular] => ADP [cytosol] + Phosphate [cytosol] + H+ [cytosol] + Cys-Gly [cytosol] | several | 3.6.3.23, 3.A.1.5.- | (1423803_._3_._peg_._1068 or 1423803_._3_._peg_._952) or (1423803_._3_._peg_._1066 or 1423803_._3_._peg_._954) or (1423803_._3_._peg_._1069 or 1423803_._3_._peg_._953) or (1423803_._3_._peg_._1065 or 1423803_._3_._peg_._1714 or 1423803_._3_._peg_._1724 or 1423803_._3_._peg_._1727 or 1423803_._3_._peg_._2050 or 1423803_._3_._peg_._2078 or 1423803_._3_._peg_._80 or 1423803_._3_._peg_._92 or 1423803_._3_._peg_._956 or 1423803_._3_._peg_._957 or 1423803_._3_._peg_._958) | -
rxn05571_c: D-gluconate transport via proton symport, reversible | H+ [extracellular] + GLCN [extracellular] <=> H+ [cytosol] + GLCN [cytosol] | several | - | 1423803_._3_._peg_._831 | -
rxn10181_c: NMN permease | Nicotinamide ribonucleotide [extracellular] <=> Nicotinamide ribonucleotide [cytosol] | several | - | 1423803_._3_._peg_._741 | -
rxn05535_c: oligopeptide-transporting ATPase | H2O [cytosol] + ATP [cytosol] + Gly-Met [extracellular] => ADP [cytosol] + Phosphate [cytosol] + H+ [cytosol] + Gly-Met [cytosol] | several | 3.6.3.23, 3.A.1.5.- | (1423803_._3_._peg_._1068 or 1423803_._3_._peg_._952) or (1423803_._3_._peg_._1066 or 1423803_._3_._peg_._954) or (1423803_._3_._peg_._1069 or 1423803_._3_._peg_._953) or (1423803_._3_._peg_._1065 or 1423803_._3_._peg_._1714 or 1423803_._3_._peg_._1724 or 1423803_._3_._peg_._1727 or 1423803_._3_._peg_._2050 or 1423803_._3_._peg_._2078 or 1423803_._3_._peg_._80 or 1423803_._3_._peg_._92 or 1423803_._3_._peg_._956 or 1423803_._3_._peg_._957 or 1423803_._3_._peg_._958) | -
rxn05145_c: phosphate-transporting ATPase | H2O [cytosol] + ATP [cytosol] + Phosphate [extracellular] <=> ADP [cytosol] + 2 Phosphate [cytosol] + H+ [cytosol] | several | 3.6.3.27, 3.A.1.7.-, 7.3.2.1 | (1423803_._3_._peg_._157 or 1423803_._3_._peg_._1958) and (1423803_._3_._peg_._158 or 1423803_._3_._peg_._1957) and (1423803_._3_._peg_._159 or 1423803_._3_._peg_._1956) and (1423803_._3_._peg_._160 or 1423803_._3_._peg_._1954 or 1423803_._3_._peg_._1955) | -
rxn05219_c: nonpolar-amino-acid-transporting ATPase | H2O [cytosol] + ATP [cytosol] + L-Methionine [extracellular] => ADP [cytosol] + Phosphate [cytosol] + L-Methionine [cytosol] + H+ [cytosol] | several | 3.6.3.22 | 1423803_._3_._peg_._82 and 1423803_._3_._peg_._84 | -
rxn10113_c: cytochrome oxidase bo3 (ubiquinol-8: 2.5 protons) | 0.5 O2 [cytosol] + 2.5 H+ [cytosol] + Ubiquinol-8 [cytosol] => H2O [cytosol] + 2.5 H+ [extracellular] + Ubiquinone-8 [cytosol] | several | - | 1423803_._3_._peg_._851 and 1423803_._3_._peg_._852 | -
rxn05184_c: Choline ABC transport | H2O [cytosol] + ATP [cytosol] + Choline sulfate [extracellular] => ADP [cytosol] + Phosphate [cytosol] + H+ [cytosol] + Choline sulfate [cytosol] | several | - | 1423803_._3_._peg_._401 | -
rxn05150_c: zinc transport via ABC system | H2O [cytosol] + ATP [cytosol] + Zn2+ [extracellular] => ADP [cytosol] + Phosphate [cytosol] + Zn2+ [cytosol] + H+ [cytosol] | several | 3.A.1.15.-, 7.2.2.s | 1423803_._3_._peg_._1175 | -
rxn05159_c: choline transport via ABC system | H2O [cytosol] + ATP [cytosol] + Choline [extracellular] => ADP [cytosol] + Phosphate [cytosol] + H+ [cytosol] + Choline [cytosol] | several | - | 1423803_._3_._peg_._401 | -
rxn05533_c: oligopeptide-transporting ATPase | H2O [cytosol] + ATP [cytosol] + ala-L-asp-L [extracellular] => ADP [cytosol] + Phosphate [cytosol] + H+ [cytosol] + ala-L-asp-L [cytosol] | several | 3.6.3.23, 3.A.1.5.- | (1423803_._3_._peg_._1068 or 1423803_._3_._peg_._952) or (1423803_._3_._peg_._1066 or 1423803_._3_._peg_._954) or (1423803_._3_._peg_._1069 or 1423803_._3_._peg_._953) or (1423803_._3_._peg_._1065 or 1423803_._3_._peg_._1714 or 1423803_._3_._peg_._1724 or 1423803_._3_._peg_._1727 or 1423803_._3_._peg_._2050 or 1423803_._3_._peg_._2078 or 1423803_._3_._peg_._80 or 1423803_._3_._peg_._92 or 1423803_._3_._peg_._956 or 1423803_._3_._peg_._957 or 1423803_._3_._peg_._958) | -
rxn12850_c: Gly-Phe ABC transporters | H2O [cytosol] + ATP [cytosol] + Gly-Phe [extracellular] => ADP [cytosol] + Phosphate [cytosol] + H+ [cytosol] + Gly-Phe [cytosol] | several | 3.A.1.5.- | (1423803_._3_._peg_._1068 or 1423803_._3_._peg_._952) or (1423803_._3_._peg_._1066 or 1423803_._3_._peg_._954) or (1423803_._3_._peg_._1069 or 1423803_._3_._peg_._953) or (1423803_._3_._peg_._1065 or 1423803_._3_._peg_._1714 or 1423803_._3_._peg_._1724 or 1423803_._3_._peg_._1727 or 1423803_._3_._peg_._2050 or 1423803_._3_._peg_._2078 or 1423803_._3_._peg_._80 or 1423803_._3_._peg_._92 or 1423803_._3_._peg_._956 or 1423803_._3_._peg_._957 or 1423803_._3_._peg_._958) | -
rxn05649_c: D-serine transport via proton symport | H+ [extracellular] + D-Serine [extracellular] <=> H+ [cytosol] + D-Serine [cytosol] | several | 2.A.3.1.- | 1423803_._3_._peg_._1407 | -
rxn10136_c: 4-aminobutyrate/glutamate antiport | L-Glutamate [extracellular] + GABA [cytosol] <=> L-Glutamate [cytosol] + GABA [extracellular] | several | - | 1423803_._3_._peg_._1488 or 1423803_._3_._peg_._98 | -
rxn05297_c: GLUt2 | L-Glutamate [extracellular] + H+ [extracellular] <=> L-Glutamate [cytosol] + H+ [cytosol] | several | - | 1423803_._3_._peg_._563 | -
rxn05307_c: SERt2 | L-Serine [extracellular] + H+ [extracellular] <=> L-Serine [cytosol] + H+ [cytosol] | several | 2.A.42.-.- | 1423803_._3_._peg_._1407 | -
rxn05671_c: D-xylose transport in via proton symport | H+ [extracellular] + Xylose [extracellular] <=> H+ [cytosol] + Xylose [cytosol] | several | - | (1423803_._3_._peg_._2091 or 1423803_._3_._peg_._389) or (1423803_._3_._peg_._1341 or 1423803_._3_._peg_._1343) | -
rxn05183_c: D-methionine transport via ABC system | H2O [cytosol] + ATP [cytosol] + D-Methionine [extracellular] => ADP [cytosol] + Phosphate [cytosol] + H+ [cytosol] + D-Methionine [cytosol] | several | 7.4.2.j | 1423803_._3_._peg_._82 and 1423803_._3_._peg_._84 | -
rxn05217_c: Aspartate-H+ symport | L-Aspartate [extracellular] + H+ [extracellular] <=> L-Aspartate [cytosol] + H+ [cytosol] | several | - | 1423803_._3_._peg_._563 | -
rxn05193_c: Butyro-betaine ABC transport | H2O [cytosol] + ATP [cytosol] + Butyro-betaine [extracellular] => ADP [cytosol] + Phosphate [cytosol] + H+ [cytosol] + Butyro-betaine [cytosol] | several | - | 1423803_._3_._peg_._792 and 1423803_._3_._peg_._792 and 1423803_._3_._peg_._793 | -
rxn12848_c: Gly-Cys ABC transporters | H2O [cytosol] + ATP [cytosol] + Gly-Cys [extracellular] => ADP [cytosol] + Phosphate [cytosol] + H+ [cytosol] + Gly-Cys [cytosol] | several | 3.A.1.5.- | (1423803_._3_._peg_._1068 or 1423803_._3_._peg_._952) or (1423803_._3_._peg_._1066 or 1423803_._3_._peg_._954) or (1423803_._3_._peg_._1069 or 1423803_._3_._peg_._953) or (1423803_._3_._peg_._1065 or 1423803_._3_._peg_._1714 or 1423803_._3_._peg_._1724 or 1423803_._3_._peg_._1727 or 1423803_._3_._peg_._2050 or 1423803_._3_._peg_._2078 or 1423803_._3_._peg_._80 or 1423803_._3_._peg_._92 or 1423803_._3_._peg_._956 or 1423803_._3_._peg_._957 or 1423803_._3_._peg_._958) | -
rxn05202_c: Xanthine ion-coupled transport | H+ [extracellular] + XAN [extracellular] <=> H+ [cytosol] + XAN [cytosol] | several | 2.A.40.-.- | 1423803_._3_._peg_._177 | -
rxn05547_c: oligopeptide-transporting ATPase | H2O [cytosol] + ATP [cytosol] + Gly-Gln [extracellular] => ADP [cytosol] + Phosphate [cytosol] + H+ [cytosol] + Gly-Gln [cytosol] | several | 3.6.3.23, 3.A.1.5.- | (1423803_._3_._peg_._1068 or 1423803_._3_._peg_._952) or (1423803_._3_._peg_._1066 or 1423803_._3_._peg_._954) or (1423803_._3_._peg_._1069 or 1423803_._3_._peg_._953) or (1423803_._3_._peg_._1065 or 1423803_._3_._peg_._1714 or 1423803_._3_._peg_._1724 or 1423803_._3_._peg_._1727 or 1423803_._3_._peg_._2050 or 1423803_._3_._peg_._2078 or 1423803_._3_._peg_._80 or 1423803_._3_._peg_._92 or 1423803_._3_._peg_._956 or 1423803_._3_._peg_._957 or 1423803_._3_._peg_._958) | -
rxn05682_c: allantoin transport in via proton symport | H+ [extracellular] + Allantoin [extracellular] <=> H+ [cytosol] + Allantoin [cytosol] | several | - | 1423803_._3_._peg_._372 | -
rxn05645_c: riboflavin transport in via proton symport | H+ [extracellular] + Riboflavin [extracellular] <=> H+ [cytosol] + Riboflavin [cytosol] | several | - | 1423803_._3_._peg_._1843 | -
rxn05494_c: D-alanine transport via proton symport | H+ [extracellular] + D-Alanine [extracellular] <=> H+ [cytosol] + D-Alanine [cytosol] | several | 2.A.3.1.- | 1423803_._3_._peg_._1407 or 1423803_._3_._peg_._1407 | -
rxn05527_c: cytosine transport in via proton symport | H+ [extracellular] + Cytosine [extracellular] <=> H+ [cytosol] + Cytosine [cytosol] | several | - | 1423803_._3_._peg_._372 | -
rxn09657_c: Thiamine transporter | H+ [extracellular] + Thiamin [extracellular] <=> H+ [cytosol] + Thiamin [cytosol] | several | - | 1423803_._3_._peg_._372 | -
rxn09674_c: L-lysine reversible transport via proton symport | L-Lysine [extracellular] + H+ [extracellular] <=> L-Lysine [cytosol] + H+ [cytosol] | several | - | 1423803_._3_._peg_._907 | -
rxn05181_c: Glycine betaine transport via ABC system | H2O [cytosol] + ATP [cytosol] + BET [extracellular] => ADP [cytosol] + Phosphate [cytosol] + H+ [cytosol] + BET [cytosol] | several | 3.A.1.12.- | (1423803_._3_._peg_._792 and 1423803_._3_._peg_._792 and 1423803_._3_._peg_._793) or 1423803_._3_._peg_._793 | -
rxn12851_c: Gly-Try ABC transporters | H2O [cytosol] + ATP [cytosol] + Gly-Tyr [extracellular] => ADP [cytosol] + Phosphate [cytosol] + H+ [cytosol] + Gly-Tyr [cytosol] | several | 3.A.1.5.- | (1423803_._3_._peg_._1068 or 1423803_._3_._peg_._952) or (1423803_._3_._peg_._1066 or 1423803_._3_._peg_._954) or (1423803_._3_._peg_._1069 or 1423803_._3_._peg_._953) or (1423803_._3_._peg_._1065 or 1423803_._3_._peg_._1714 or 1423803_._3_._peg_._1724 or 1423803_._3_._peg_._1727 or 1423803_._3_._peg_._2050 or 1423803_._3_._peg_._2078 or 1423803_._3_._peg_._80 or 1423803_._3_._peg_._92 or 1423803_._3_._peg_._956 or 1423803_._3_._peg_._957 or 1423803_._3_._peg_._958) | -
rxn05195_c: ATP phosphohydrolase (ferric-ion-transporting) | H2O [cytosol] + ATP [cytosol] + fe3 [extracellular] => ADP [cytosol] + Phosphate [cytosol] + H+ [cytosol] + fe3 [cytosol] | several | 3.6.3.30, 7.2.2.e | - | -
rxn05209_c: Proton sodium antiport | H+ [cytosol] + Na+ [extracellular] <=> H+ [extracellular] + Na+ [cytosol] | several | - | (1423803_._3_._peg_._1230 or 1423803_._3_._peg_._314) or (1423803_._3_._peg_._1909 or 1423803_._3_._peg_._950) or ((1423803_._3_._peg_._1909 or 1423803_._3_._peg_._950) and 1423803_._3_._peg_._2044) | -
rxn05618_c: manganese transport in via proton symport | Mn2+ [extracellular] + H+ [extracellular] => Mn2+ [cytosol] + H+ [cytosol] | several | 2.A.55.-.- | 1423803_._3_._peg_._1326 or 1423803_._3_._peg_._1328 or 1423803_._3_._peg_._379 or 1423803_._3_._peg_._431 | -
rxn10474_c: cobalt transport in/out via permease (no H+) | Co2+ [cytosol] <=> Co2+ [extracellular] | several | - | 1423803_._3_._peg_._417 | -
rxn05504_c: arsenobetaine transport in via ABC system | H2O [cytosol] + ATP [cytosol] + ARSENOBETAINE [extracellular] => ADP [cytosol] + Phosphate [cytosol] + H+ [cytosol] + ARSENOBETAINE [cytosol] | several | - | 1423803_._3_._peg_._792 and 1423803_._3_._peg_._792 and 1423803_._3_._peg_._793 | -
rxn05613_c: L-methionine S-oxide transport via ABC system | H2O [cytosol] + ATP [cytosol] + L-Methionine S-oxide [extracellular] => ADP [cytosol] + Phosphate [cytosol] + H+ [cytosol] + L-Methionine S-oxide [cytosol] | several | - | 1423803_._3_._peg_._82 and 1423803_._3_._peg_._84 | -
rxn10343_c: Mercury (Hg+2) ABC transporter | H2O [cytosol] + ATP [cytosol] + Hg2+ [cytosol] => ADP [cytosol] + Phosphate [cytosol] + H+ [cytosol] + Hg2+ [extracellular] | several | - | 1423803_._3_._peg_._27 or 1423803_._3_._peg_._776 | -
rxn05544_c: oligopeptide-transporting ATPase | H2O [cytosol] + ATP [cytosol] + Ala-Leu [extracellular] => ADP [cytosol] + Phosphate [cytosol] + H+ [cytosol] + Ala-Leu [cytosol] | several | 3.6.3.23, 3.A.1.5.- | (1423803_._3_._peg_._1068 or 1423803_._3_._peg_._952) or (1423803_._3_._peg_._1066 or 1423803_._3_._peg_._954) or (1423803_._3_._peg_._1069 or 1423803_._3_._peg_._953) or (1423803_._3_._peg_._1065 or 1423803_._3_._peg_._1714 or 1423803_._3_._peg_._1724 or 1423803_._3_._peg_._1727 or 1423803_._3_._peg_._2050 or 1423803_._3_._peg_._2078 or 1423803_._3_._peg_._80 or 1423803_._3_._peg_._92 or 1423803_._3_._peg_._956 or 1423803_._3_._peg_._957 or 1423803_._3_._peg_._958) | -
rxn05537_c: oligopeptide-transporting ATPase | H2O [cytosol] + ATP [cytosol] + gly-asp-L [extracellular] => ADP [cytosol] + Phosphate [cytosol] + H+ [cytosol] + gly-asp-L [cytosol] | several | 3.6.3.23 | (1423803_._3_._peg_._1068 or 1423803_._3_._peg_._952) or (1423803_._3_._peg_._1066 or 1423803_._3_._peg_._954) or (1423803_._3_._peg_._1069 or 1423803_._3_._peg_._953) or (1423803_._3_._peg_._1065 or 1423803_._3_._peg_._1714 or 1423803_._3_._peg_._1724 or 1423803_._3_._peg_._1727 or 1423803_._3_._peg_._2050 or 1423803_._3_._peg_._2078 or 1423803_._3_._peg_._80 or 1423803_._3_._peg_._92 or 1423803_._3_._peg_._956 or 1423803_._3_._peg_._957 or 1423803_._3_._peg_._958) | -
rxn10806_c: cytochrome oxidase bd (menaquinol-8: 2 protons) | 0.5 O2 [cytosol] + 2 H+ [cytosol] + Menaquinol 8 [cytosol] => H2O [cytosol] + 2 H+ [extracellular] + Menaquinone 8 [cytosol] | several | - | 1423803_._3_._peg_._852 or 1423803_._3_._peg_._851 | -
rxn05201_c: Hypoxanthine ion-coupled transport | H+ [extracellular] + HYXN [extracellular] <=> H+ [cytosol] + HYXN [cytosol] | several | - | 1423803_._3_._peg_._1769 or 1423803_._3_._peg_._23 | -
rxn05192_c: Crotono-betaine ABC transport | H2O [cytosol] + ATP [cytosol] + crotonobetaine [extracellular] => ADP [cytosol] + Phosphate [cytosol] + H+ [cytosol] + crotonobetaine [cytosol] | several | - | 1423803_._3_._peg_._792 and 1423803_._3_._peg_._792 and 1423803_._3_._peg_._793 | -
rxn05538_c: Dipeptide transport via ABC system (gly-pro-L) | H2O [cytosol] + ATP [cytosol] + gly-pro-L [extracellular] => ADP [cytosol] + Phosphate [cytosol] + H+ [cytosol] + gly-pro-L [cytosol] | several | 3.A.1.5.- | (1423803_._3_._peg_._1068 or 1423803_._3_._peg_._952) or (1423803_._3_._peg_._1066 or 1423803_._3_._peg_._954) or (1423803_._3_._peg_._1069 or 1423803_._3_._peg_._953) or (1423803_._3_._peg_._1065 or 1423803_._3_._peg_._1714 or 1423803_._3_._peg_._1724 or 1423803_._3_._peg_._1727 or 1423803_._3_._peg_._2050 or 1423803_._3_._peg_._2078 or 1423803_._3_._peg_._80 or 1423803_._3_._peg_._92 or 1423803_._3_._peg_._956 or 1423803_._3_._peg_._957 or 1423803_._3_._peg_._958) | -
rxn12849_c: Gly-Leu ABC transporters | H2O [cytosol] + ATP [cytosol] + Gly-Leu [extracellular] => ADP [cytosol] + Phosphate [cytosol] + H+ [cytosol] + Gly-Leu [cytosol] | several | 3.A.1.5.- | (1423803_._3_._peg_._1068 or 1423803_._3_._peg_._952) or (1423803_._3_._peg_._1066 or 1423803_._3_._peg_._954) or (1423803_._3_._peg_._1069 or 1423803_._3_._peg_._953) or (1423803_._3_._peg_._1065 or 1423803_._3_._peg_._1714 or 1423803_._3_._peg_._1724 or 1423803_._3_._peg_._1727 or 1423803_._3_._peg_._2050 or 1423803_._3_._peg_._2078 or 1423803_._3_._peg_._80 or 1423803_._3_._peg_._92 or 1423803_._3_._peg_._956 or 1423803_._3_._peg_._957 or 1423803_._3_._peg_._958) | -
rxn05223_c: Biotin ABC transporter | H2O [cytosol] + ATP [cytosol] + BIOT [extracellular] => ADP [cytosol] + Phosphate [cytosol] + H+ [cytosol] + BIOT [cytosol] | several | - | 1423803_._3_._peg_._1476 | -
rxn05468_c: O2 transport via diffusion | O2 [extracellular] <=> O2 [cytosol] | several | - | - | -
rxn05534_c: Dipeptide transport via ABC system (gly-glu) | H2O [cytosol] + ATP [cytosol] + gly-glu-L [extracellular] => ADP [cytosol] + Phosphate [cytosol] + H+ [cytosol] + gly-glu-L [cytosol] | several | - | (1423803_._3_._peg_._1068 or 1423803_._3_._peg_._952) or (1423803_._3_._peg_._1066 or 1423803_._3_._peg_._954) or (1423803_._3_._peg_._1069 or 1423803_._3_._peg_._953) or (1423803_._3_._peg_._1065 or 1423803_._3_._peg_._1714 or 1423803_._3_._peg_._1724 or 1423803_._3_._peg_._1727 or 1423803_._3_._peg_._2050 or 1423803_._3_._peg_._2078 or 1423803_._3_._peg_._80 or 1423803_._3_._peg_._92 or 1423803_._3_._peg_._956 or 1423803_._3_._peg_._957 or 1423803_._3_._peg_._958) | -
rxn05540_c: oligopeptide-transporting ATPase | H2O [cytosol] + ATP [cytosol] + Ala-Gln [extracellular] => ADP [cytosol] + Phosphate [cytosol] + H+ [cytosol] + Ala-Gln [cytosol] | several | 3.6.3.23, 3.A.1.5.- | (1423803_._3_._peg_._1068 or 1423803_._3_._peg_._952) or (1423803_._3_._peg_._1066 or 1423803_._3_._peg_._954) or (1423803_._3_._peg_._1069 or 1423803_._3_._peg_._953) or (1423803_._3_._peg_._1065 or 1423803_._3_._peg_._1714 or 1423803_._3_._peg_._1724 or 1423803_._3_._peg_._1727 or 1423803_._3_._peg_._2050 or 1423803_._3_._peg_._2078 or 1423803_._3_._peg_._80 or 1423803_._3_._peg_._92 or 1423803_._3_._peg_._956 or 1423803_._3_._peg_._957 or 1423803_._3_._peg_._958) | -
rxn05197_c: Uracil permease | H+ [extracellular] + Uracil [extracellular] <=> H+ [cytosol] + Uracil [cytosol] | several | 2.A.40.-.- | 1423803_._3_._peg_._372 or 1423803_._3_._peg_._925 | -
rxn05536_c: Dipeptide transport via ABC system (met-ala) | H2O [cytosol] + ATP [cytosol] + met-L-ala-L [extracellular] => ADP [cytosol] + Phosphate [cytosol] + H+ [cytosol] + met-L-ala-L [cytosol] | several | 3.A.1.5.- | (1423803_._3_._peg_._1068 or 1423803_._3_._peg_._952) or (1423803_._3_._peg_._1066 or 1423803_._3_._peg_._954) or (1423803_._3_._peg_._1069 or 1423803_._3_._peg_._953) or (1423803_._3_._peg_._1065 or 1423803_._3_._peg_._1714 or 1423803_._3_._peg_._1724 or 1423803_._3_._peg_._1727 or 1423803_._3_._peg_._2050 or 1423803_._3_._peg_._2078 or 1423803_._3_._peg_._80 or 1423803_._3_._peg_._92 or 1423803_._3_._peg_._956 or 1423803_._3_._peg_._957 or 1423803_._3_._peg_._958) | -
rxn05546_c: Dipeptide transport via ABC system (gly-asn) | H2O [cytosol] + ATP [cytosol] + gly-asn-L [extracellular] => ADP [cytosol] + Phosphate [cytosol] + H+ [cytosol] + gly-asn-L [cytosol] | several | 3.A.1.5.- | (1423803_._3_._peg_._1068 or 1423803_._3_._peg_._952) or (1423803_._3_._peg_._1066 or 1423803_._3_._peg_._954) or (1423803_._3_._peg_._1069 or 1423803_._3_._peg_._953) or (1423803_._3_._peg_._1065 or 1423803_._3_._peg_._1714 or 1423803_._3_._peg_._1724 or 1423803_._3_._peg_._1727 or 1423803_._3_._peg_._2050 or 1423803_._3_._peg_._2078 or 1423803_._3_._peg_._80 or 1423803_._3_._peg_._92 or 1423803_._3_._peg_._956 or 1423803_._3_._peg_._957 or 1423803_._3_._peg_._958) | -
rxn05206_c: Potassium uptake | K+ [extracellular] <=> K+ [cytosol] | several | 1.A.1.-.- | 1423803_._3_._peg_._462 | -
rxn05543_c: oligopeptide-transporting ATPase | H2O [cytosol] + ATP [cytosol] + Ala-His [extracellular] => ADP [cytosol] + Phosphate [cytosol] + H+ [cytosol] + Ala-His [cytosol] | several | 3.6.3.23, 3.A.1.5.- | (1423803_._3_._peg_._1068 or 1423803_._3_._peg_._952) or (1423803_._3_._peg_._1066 or 1423803_._3_._peg_._954) or (1423803_._3_._peg_._1069 or 1423803_._3_._peg_._953) or (1423803_._3_._peg_._1065 or 1423803_._3_._peg_._1714 or 1423803_._3_._peg_._1724 or 1423803_._3_._peg_._1727 or 1423803_._3_._peg_._2050 or 1423803_._3_._peg_._2078 or 1423803_._3_._peg_._80 or 1423803_._3_._peg_._92 or 1423803_._3_._peg_._956 or 1423803_._3_._peg_._957 or 1423803_._3_._peg_._958) | -
rxn05177_c: thiamine transport via ABC system | H2O [cytosol] + ATP [cytosol] + Thiamin [extracellular] => ADP [cytosol] + Phosphate [cytosol] + H+ [cytosol] + Thiamin [cytosol] | several | 7.6.2.p | 1423803_._3_._peg_._188 and 1423803_._3_._peg_._189 | -
rxn05467_c: CO2 transporter via diffusion | CO2 [extracellular] <=> CO2 [cytosol] | several | - | - | -
rxn05687_c: Transport of putrescine, extracellular | H+ [extracellular] + Putrescine [extracellular] => H+ [cytosol] + Putrescine [cytosol] | several | - | - | -
rxn05244_c: Branched chain amino acid:H+ symporter (Isoleucine) | H+ [extracellular] + L-Isoleucine [extracellular] => H+ [cytosol] + L-Isoleucine [cytosol] | several | - | - | -
rxn10145_c: M-diaminopimelic acid ABC transport | H2O [cytosol] + ATP [cytosol] + meso-2,6-Diaminopimelate [extracellular] => ADP [cytosol] + Phosphate [cytosol] + H+ [cytosol] + meso-2,6-Diaminopimelate [cytosol] | several | 7.4.2.- | - | -
rxn05514_c: calcium transport in/out via proton antiporter | Ca2+ [extracellular] + H+ [cytosol] => Ca2+ [cytosol] + H+ [extracellular] | several | 2.A.19.-.- | - | -
rxn05175_c: spermidine transport via ABC system | H2O [cytosol] + ATP [cytosol] + Spermidine [extracellular] => ADP [cytosol] + Phosphate [cytosol] + H+ [cytosol] + Spermidine [cytosol] | several | 3.6.3.31 | - | -
rxn13781_c: Dephospho-CoA transporter | 2 H+ [extracellular] + Dephospho-CoA [extracellular] => 2 H+ [cytosol] + Dephospho-CoA [cytosol] | several | - | - | -
rxn05148_c: Heme transport via ABC system | H2O [cytosol] + ATP [cytosol] + Heme [extracellular] => ADP [cytosol] + Phosphate [cytosol] + Heme [cytosol] + H+ [cytosol] | several | - | - | -
rxn05669_c: L-valine transport in via proton symport | H+ [extracellular] + L-Valine [extracellular] => H+ [cytosol] + L-Valine [cytosol] | several | - | - | -
rxn12549_c: 4-Hydroxybenzoate transport via proton symport | H+ [extracellular] + 4-Hydroxybenzoate [extracellular] => H+ [cytosol] + 4-Hydroxybenzoate [cytosol] | several | - | - | -
rxn05303_c: ARGt2 | L-Arginine [extracellular] + H+ [extracellular] => L-Arginine [cytosol] + H+ [cytosol] | several | - | - | -
rxn05255_c: folate transport via proton simport | H+ [extracellular] + Folate [extracellular] => H+ [cytosol] + Folate [cytosol] | several | - | - | -
rxn10473_c: chlorideion transport out via diffusion | Cl- [extracellular] => Cl- [cytosol] | several | - | - | -
rxn10832_c: CoA transporter | CoA [extracellular] => CoA [cytosol] | several | - | - | -
rxn10161_c: Octadecanoate transport via proton symport | H+ [extracellular] + ocdca [extracellular] => H+ [cytosol] + ocdca [cytosol] | several | - | - | -
rxn10162_c: Hexadecanoate transport via proton symport | H+ [extracellular] + Palmitate [extracellular] => H+ [cytosol] + Palmitate [cytosol] | several | - | - | -
rxn05663_c: L-tryptophan transport in via proton symport | L-Tryptophan [extracellular] + H+ [extracellular] => L-Tryptophan [cytosol] + H+ [cytosol] | several | 2.A.3.1.- | - | -
rxn12664_c: Menaquinone transport | Menaquinone 7 [extracellular] => Menaquinone 7 [cytosol] | several | - | - | -
rxn10481_c: Copper transport via ABC system | H2O [cytosol] + ATP [cytosol] + Cu2+ [extracellular] => ADP [cytosol] + Phosphate [cytosol] + Cu2+ [cytosol] + H+ [cytosol] | several | - | 1423803_._3_._peg_._27 or 1423803_._3_._peg_._776 | -
rxn05528_c: Copper-transporting ATPase | H2O [cytosol] + ATP [cytosol] + Cu2+ [cytosol] => ADP [cytosol] + Phosphate [cytosol] + Cu2+ [extracellular] + H+ [cytosol] | several | 3.6.3.-, 3.6.3.4, 3.A.3.-.- | 1423803_._3_._peg_._27 or 1423803_._3_._peg_._776 | -
rxn10571_c: Mg2+-importing ATPase | H2O [cytosol] + ATP [cytosol] + Mg [extracellular] => ADP [cytosol] + Phosphate [cytosol] + H+ [cytosol] + Mg [cytosol] | several | 3.6.3.2, 7.2.2.m | - | -
rxn05616_c: magnesium transport in/out via permease (no H+) | Mg [cytosol] <=> Mg [extracellular] | several | 1.A.35.-.- | 1423803_._3_._peg_._417 | -

Genes: 1423803_._3_._peg_._852, 1423803_._3_._peg_._82, 1423803_._3_._peg_._84, 1423803_._3_._peg_._27, 1423803_._3_._peg_._776, 1423803_._3_._peg_._1407, 1423803_._3_._peg_._1068, 1423803_._3_._peg_._952, 1423803_._3_._peg_._1066, 1423803_._3_._peg_._954, 1423803_._3_._peg_._1069, 1423803_._3_._peg_._953, 1423803_._3_._peg_._1065, 1423803_._3_._peg_._1714, 1423803_._3_._peg_._1724, 1423803_._3_._peg_._1727, 1423803_._3_._peg_._2050, 1423803_._3_._peg_._2078, 1423803_._3_._peg_._80, 1423803_._3_._peg_._92, 1423803_._3_._peg_._956, 1423803_._3_._peg_._957, 1423803_._3_._peg_._958, 1423803_._3_._peg_._801, 1423803_._3_._peg_._40, 1423803_._3_._peg_._41, 1423803_._3_._peg_._42, 1423803_._3_._peg_._831, 1423803_._3_._peg_._741, 1423803_._3_._peg_._157, 1423803_._3_._peg_._1958, 1423803_._3_._peg_._158, 1423803_._3_._peg_._1957, 1423803_._3_._peg_._159, 1423803_._3_._peg_._1956, 1423803_._3_._peg_._160, 1423803_._3_._peg_._1954, 1423803_._3_._peg_._1955, 1423803_._3_._peg_._851, 1423803_._3_._peg_._401, 1423803_._3_._peg_._1175, 1423803_._3_._peg_._1488, 1423803_._3_._peg_._98, 1423803_._3_._peg_._2091, 1423803_._3_._peg_._389, 1423803_._3_._peg_._1341, 1423803_._3_._peg_._1343, 1423803_._3_._peg_._563, 1423803_._3_._peg_._792, 1423803_._3_._peg_._793, 1423803_._3_._peg_._177, 1423803_._3_._peg_._372, 1423803_._3_._peg_._1843, 1423803_._3_._peg_._706, 1423803_._3_._peg_._703, 1423803_._3_._peg_._704, 1423803_._3_._peg_._705, 1423803_._3_._peg_._907, 1423803_._3_._peg_._1230, 1423803_._3_._peg_._314, 1423803_._3_._peg_._1909, 1423803_._3_._peg_._950, 1423803_._3_._peg_._2044, 1423803_._3_._peg_._1326, 1423803_._3_._peg_._1328, 1423803_._3_._peg_._379, 1423803_._3_._peg_._431, 1423803_._3_._peg_._417, 1423803_._3_._peg_._1769, 1423803_._3_._peg_._23, 1423803_._3_._peg_._1476, 1423803_._3_._peg_._925, 1423803_._3_._peg_._462, 1423803_._3_._peg_._188, 1423803_._3_._peg_._189